Gvaginalis_draftGEM_v4 (V-Varga/Vaginomics__GEMs_MCMM): Arabinogalactan biosynthesis - Mycobacterium
Organism: an organism or community that the file does not name
3 reactions and 4 genes.

reaction | equation | compartment | EC | gene rule | PMID
UDP N acetyl alpha D glucosamine trans octacis decaprenyl phosphate N acetylglucosaminephosphotransferase | Decaprenol_phosphate + UDP N acetyl D glucosamine ⇌ UMP + GlcNAc_pyrophosphoryldecaprenol | system | 2.7.8.35 | Gvaginalis_WP_004113078.1 or HMPREF9231_0627 | -
R12078 | Rhamnosyl N acetyl glucosaminyl decaprenyl diphosphate + UDP alpha D galactofuranose G13125 ⇌ UDP G10619 + Glycolipid_3 | system | 2.4.1.287 | Gvaginalis_WP_004111565.1 or HMPREF9231_0730 | -
R12079 | Glycolipid_3 + UDP alpha D galactofuranose G13125 ⇌ UDP G10619 + Glycolipid_4 | system | 2.4.1.287 | Gvaginalis_WP_004111565.1 or HMPREF9231_0730 | -

Genes: Gvaginalis_WP_004113078.1, HMPREF9231_0627, Gvaginalis_WP_004111565.1, HMPREF9231_0730